A KEGG organism pathway
Organism: Corynebacterium glutamicum MB001 (Prokaryotes > Bacteria > Actinomycetota > Corynebacterium)
The steps and any description are KEGG's general ones. This genome's genes are matched to them by orthology.

Reaction sequence 1
1) L-Glutamate => L-Glutamyl 5-phosphate. ATP + L-Glutamate <=> ADP + L-Glutamyl 5-phosphate (R00239, EC 2.7.2.11). Catalysed by glutamate 5-kinase: proB (cgp_2588).
2) L-Glutamyl 5-phosphate => L-Glutamate 5-semialdehyde. L-Glutamate 5-semialdehyde + Orthophosphate + NADP+ <=> L-Glutamyl 5-phosphate + NADPH + H+ (R03313, EC 1.2.1.41). Catalysed by glutamate-5-semialdehyde dehydrogenase: proA (cgp_2586).
3) L-Glutamate 5-semialdehyde <=> (S)-1-Pyrroline-5-carboxylate. L-Glutamate 5-semialdehyde <=> (S)-1-Pyrroline-5-carboxylate + H2O (R03314). Non-enzymatic.
4) (S)-1-Pyrroline-5-carboxylate <=> L-Proline. L-Proline + NADP+ <=> (S)-1-Pyrroline-5-carboxylate + NADPH + H+ (R01251, EC 1.5.1.2). Catalysed by pyrroline-5-carboxylate reductase: proC (cgp_0490).

Reaction sequence 2
1) L-Proline => (S)-1-Pyrroline-5-carboxylate. L-Proline + Quinone <=> (S)-1-Pyrroline-5-carboxylate + Hydroquinone (R01253, EC 1.5.5.2). Catalysed by RHH-type transcriptional regulator, proline utilization regulon repressor / proline dehydrogenase / delta 1-pyrroline-5-carboxylate dehydrogenase: putA (cgp_0129).
2) (S)-1-Pyrroline-5-carboxylate <=> L-Glutamate 5-semialdehyde. L-Glutamate 5-semialdehyde <=> (S)-1-Pyrroline-5-carboxylate + H2O (R03314). Non-enzymatic.
3) L-Glutamate 5-semialdehyde => L-Glutamate. L-Glutamate 5-semialdehyde + NADP+ + H2O <=> L-Glutamate + NADPH + H+ (R13148, EC 1.2.1.88). Catalysed by RHH-type transcriptional regulator, proline utilization regulon repressor / proline dehydrogenase / delta 1-pyrroline-5-carboxylate dehydrogenase: putA.

Further reactions
S-Adenosylmethioninamine + Putrescine => Spermidine. S-Adenosylmethioninamine + Putrescine <=> 5'-Methylthioadenosine + Spermidine (R01920, EC 2.5.1.16). Catalysed by spermidine synthase: cgp_2990.
N4-Acetylaminobutanal => 4-Acetamidobutanoate. N4-Acetylaminobutanal + NAD+ + H2O <=> 4-Acetamidobutanoate + NADH + H+ (R05050, EC 1.2.1.3). Catalysed by aldehyde dehydrogenase (NAD+): betB (cgp_0637), cgp_2953.
(S)-1-Pyrroline-5-carboxylate <=> L-Proline. L-Proline + NAD+ <=> (S)-1-Pyrroline-5-carboxylate + NADH + H+ (R01248, EC 1.5.1.2). Catalysed by pyrroline-5-carboxylate reductase: proC.
Putrescine => 4-Aminobutyraldehyde. Putrescine + Oxygen + H2O <=> 4-Aminobutyraldehyde + Ammonia + Hydrogen peroxide (R01151, EC 1.4.3.10). Catalysed by putrescine oxidase: cgp_0274.
4-Aminobutyraldehyde => 4-Aminobutanoate. 4-Aminobutyraldehyde + NADP+ + H2O <=> 4-Aminobutanoate + NADPH + H+ (R01986, EC 1.2.1.3). Catalysed by aldehyde dehydrogenase (NAD+): betB, cgp_2953.
4-Aminobutyraldehyde => 4-Aminobutanoate. 4-Aminobutyraldehyde + NAD+ + H2O <=> 4-Aminobutanoate + NADH + H+ (R02549, EC 1.2.1.3). Catalysed by aldehyde dehydrogenase (NAD+): betB, cgp_2953.
Creatinine => N-Methylhydantoin. Creatinine + H2O <=> N-Methylhydantoin + Ammonia (R02922, EC 3.5.4.21). Catalysed by cytosine/creatinine deaminase: codA (cgp_0104).
L-Glutamate 5-semialdehyde => L-Glutamate. L-Glutamate 5-semialdehyde + NAD+ + H2O <=> L-Glutamate + NADH + H+ (R00245, EC 1.2.1.88). Catalysed by RHH-type transcriptional regulator, proline utilization regulon repressor / proline dehydrogenase / delta 1-pyrroline-5-carboxylate dehydrogenase: putA.
(S)-1-Pyrroline-5-carboxylate => L-Glutamate. (S)-1-Pyrroline-5-carboxylate + NAD+ + 2 H2O <=> L-Glutamate + NADH + H+ (R00707, EC 1.2.1.88). Catalysed by RHH-type transcriptional regulator, proline utilization regulon repressor / proline dehydrogenase / delta 1-pyrroline-5-carboxylate dehydrogenase: putA.
L-1-Pyrroline-3-hydroxy-5-carboxylate => Hydroxyproline. Hydroxyproline + NAD+ <=> L-1-Pyrroline-3-hydroxy-5-carboxylate + NADH + H+ (R03291, EC 1.5.1.2). Catalysed by pyrroline-5-carboxylate reductase: proC.
L-1-Pyrroline-3-hydroxy-5-carboxylate => Hydroxyproline. Hydroxyproline + NADP+ <=> L-1-Pyrroline-3-hydroxy-5-carboxylate + NADPH + H+ (R03293, EC 1.5.1.2). Catalysed by pyrroline-5-carboxylate reductase: proC.
L-4-Hydroxyglutamate semialdehyde => L-erythro-4-Hydroxyglutamate. L-erythro-4-Hydroxyglutamate + NADH + H+ <=> L-4-Hydroxyglutamate semialdehyde + NAD+ + H2O (R05051, EC 1.2.1.88). Catalysed by RHH-type transcriptional regulator, proline utilization regulon repressor / proline dehydrogenase / delta 1-pyrroline-5-carboxylate dehydrogenase: putA.
L-1-Pyrroline-3-hydroxy-5-carboxylate => L-erythro-4-Hydroxyglutamate. L-1-Pyrroline-3-hydroxy-5-carboxylate + NAD+ + 2 H2O <=> L-erythro-4-Hydroxyglutamate + NADH + H+ (R04444, EC 1.2.1.88). Catalysed by RHH-type transcriptional regulator, proline utilization regulon repressor / proline dehydrogenase / delta 1-pyrroline-5-carboxylate dehydrogenase: putA.
L-1-Pyrroline-3-hydroxy-5-carboxylate => L-erythro-4-Hydroxyglutamate. L-1-Pyrroline-3-hydroxy-5-carboxylate + NADP+ + 2 H2O <=> L-erythro-4-Hydroxyglutamate + NADPH + H+ (R04445, EC 1.2.1.88). Catalysed by RHH-type transcriptional regulator, proline utilization regulon repressor / proline dehydrogenase / delta 1-pyrroline-5-carboxylate dehydrogenase: putA.

The pathway described above: Arginine and proline metabolism - Corynebacterium glutamicum MB001
KEGG pathway cgm00330
Class: Metabolism > Amino acid metabolism

Modules complete in this genome
Proline biosynthesis, glutamate => proline (M00015)
Proline degradation, proline => glutamate (M00970)
